Path2Models BMID000000141018: Sulfur metabolism
Organism: Bifidobacterium longum subsp. longum KACC 91563
1 reaction and 1 gene.
The model assigns no subsystems; reactions are grouped by the KEGG pathway of their KEGG reaction, so a group may be only a fragment of its pathway. Arrows are two-way because the pipeline did not curate directions.

1. Succinyl-CoA:L-homoserine O-succinyltransferase, EC 2.3.1.46
   CoA + O-succinyl-L-homoserinate(1-) <-> L-homoserine zwitterion + succinyl-CoA(5-)  (intracellular)
   Genes: BLNIAS_02445